Vitamins and Cofactor Biosynthesis in an organism or community that the file does not name
Subsystem of iSynCJ816_notyet (hongzhonglu/AlphaGEM), a genome-scale metabolic model of an organism or community that the file does not name. It holds 3 reactions and 2 genes.
The model file names no subsystems; reactions are grouped by the subsystem or pathway that their identifiers have in BiGG, VMH, KEGG or MetaCyc, so a group may be only a fragment of its pathway.

- Adenosyl-cobyric acid + D-1-Aminopropan-2-ol O-phosphate + ATP C10H12N5O13P3 => Adenosyl cobinamide phosphate + ADP C10H12N5O10P2 + H+ + Phosphate in the cytosol. Adenosylcobinamide-phosphate synthase (EC 6.3.1.10), encoded by SGL_RS12265.
- Adenosyl-cobyric acid + 1-Aminopropan-2-ol + ATP C10H12N5O13P3 => Adenosyl cobinamide + ADP C10H12N5O10P2 + H+ + Phosphate in the cytosol. Adenosylcobinamide-phosphate synthase (EC 6.3.1.10), encoded by SGL_RS12265.
- D-4'-Phosphopantothenate + CTP C9H12N3O14P3 + L-Cysteine => N-((R)-4-Phosphopantothenoyl)-L-cysteine + CDP C9H12N3O11P2 + H+ + Phosphate in the cytosol. Phosphopantothenate-cysteine ligase (EC 6.3.2.5), encoded by coaBC [SGL_RS08945].

Genes: SGL_RS12265, coaBC